Bacteroides_carvme_gapfilled_arul (Aruldoss-Immanuel/Community_model): Cysteine Metabolism
Organism: an organism or community that the file does not name
13 reactions and 27 genes.
The model file names no subsystems; reactions are grouped by the subsystem or pathway that their identifiers have in BiGG, VMH, KEGG or MetaCyc, so a group may be only a fragment of its pathway.

reaction | equation | compartment | EC | gene rule | PMID
3-sulfino-alanine transaminase (irreversible) | 3-Sulfino-L-alanine + 2-Oxoglutarate + H+ <-> 3-Sulfinopyruvate + L-Glutamate | cytosol | 2.6.1.1 | - | -
Alanyl aminopeptidase (cys-gly) | Cys Gly + H2O -> L-Cysteine + Glycine | cytosol | 3.4.11.1, 3.4.11.2, 3.4.11.23, 3.4.13.-, 3.4.13.18 | QMW86401_1 or QMW88587_1 or QMW88916_1 or (QMW85144_1 and QMW87680_1) | -
Cysteine Desulfhydrase | L-Cysteine + H2O -> Hydrogen sulfide + Ammonium + Pyruvate | cytosol | 4.4.1.1, 4.4.1.28, 4.4.1.8 | QMW86489_1 or QMW88389_1 | -
Cysteine synthase | O-Acetyl-L-serine + Hydrogen sulfide -> Acetate + L-Cysteine + H+ | cytosol | 2.5.1.47, 2.5.1.65 | QMW85503_1 or QMW88806_1 | -
Cysteine transaminase | 2-Oxoglutarate + L-Cysteine -> L-Glutamate + Mercaptopyruvate | cytosol | 2.6.1.1, 2.6.1.3 | QMW84867_1 or QMW85766_1 | -
ASPA2 | 3-Sulfino-L-alanine + 2-Oxoglutarate + H+ -> 3-Sulfinopyruvate + L-Glutamate | cytosol | - | QMW84867_1 | -
Sulfate adenyltransferase | ATP + GTP + H2O + Sulfate -> Adenosine 5'-phosphosulfate + GDP + Phosphate + Diphosphate | cytosol | 2.7.7.4 | QMW87465_1 or (QMW87465_1 and QMW87466_1) | -
Adenylyl-sulfate kinase | Adenosine 5'-phosphosulfate + ATP -> ADP + H+ + 3'-Phosphoadenylyl sulfate | cytosol | 2.7.1.25 | QMW87464_1 or QMW87466_1 or (QMW87465_1 and QMW87466_1) | -
Phosphoadenylyl-sulfate reductase (thioredoxin) | 3'-Phosphoadenylyl sulfate + Reduced thioredoxin -> 2 H+ + Adenosine 3',5'-bisphosphate + Sulfite + Oxidized thioredoxin | cytosol | 1.8.4.8 | QMW84687_1 or QMW84766_1 or QMW87279_1 or QMW87280_1 or QMW88286_1 or QMW88862_1 or QMW89361_1 | -
3',5'-bisphosphate nucleotidase | H2O + Adenosine 3',5'-bisphosphate -> AMP + Phosphate | cytosol | 3.1.3.7, 3.1.3.97 | QMW86359_1 or QMW89293_1 | -
Sulfite reductase (NADPH2) | 5 H+ + 3 NADPH + Sulfite -> 3 H2O + Hydrogen sulfide + 3 NADP+ | cytosol | 1.8.1.2 | QMW89002_1 | -
Serine O-acetyltransferase | Acetyl-CoA + L-Serine <-> O-Acetyl-L-serine + CoA | cytosol | 2.3.1.30 | QMW85305_1 or QMW85658_1 or QMW87446_1 | -
Cysteine synthase  Thiosulfate | O-Acetyl-L-serine + Reduced thioredoxin + Thiosulfate -> Acetate + L-Cysteine + H+ + Sulfite + Oxidized thioredoxin | cytosol | 2.5.1.47, 2.5.1.49, 4.2.99.8 | - | -